SRR9220240.asm1 (Gibbons-Lab/2021_microbiome_course_data): Carbohydrate Metabolism
Organism: an organism or community that the file does not name
10 reactions and 8 genes.
The model file names no subsystems; reactions are grouped by the subsystem or pathway that their identifiers have in BiGG, VMH, KEGG or MetaCyc, so a group may be only a fragment of its pathway.

- H2O + Lactose-6-phosphate <=> D-Galactose 6-phosphate + Beta-D-Glucose in the cytosol. 6-phospho-beta-galactosidase, encoded by k141_1250_59.
- ATP + Beta-D-Glucose => ADP + Beta D glucose 6 phosphate + H+ in the cytosol. ATP D-glucose 6-phosphotransferase, encoded by k141_2010_156.
- Arbutin 6-phosphate + H2O => Beta D glucose 6 phosphate + Hydroquinone in the cytosol. Arbutin 6-phosphate glucohydrolase, encoded by k141_1250_260.
- Acetate + ATP => Acetyl adenylate + Diphosphate in the cytosol. Acetate CoA ligase AMP-forming, encoded by k141_505_166.
- Acetyl adenylate + CoA <=> Acetyl-CoA + AMP in the cytosol. Acetyl adenylate CoA ligase AMP-forming, encoded by k141_505_166.
- ATP + D-Glucose => ADP + D-Glucose 6-phosphate + H+ in the cytosol. Hexokinase (D-glucose:ATP), encoded by k141_2010_156.
- ATP + D-Fructose => ADP + D-Fructose 6-phosphate + H+ in the cytosol. Hexokinase (D-fructose:ATP), encoded by k141_516_4.
- ATP + Deamino-NAD+ + Ammonium => AMP + NAD+ + Diphosphate + H+ in the cytosol. NAD synthase (nh3), encoded by k141_505_229.
- ATP + D-Ribose => ADP + Alpha-D-Ribose 5-phosphate + H+ in the cytosol. Ribokinase reversible, encoded by k141_1097_88.
- ATP + D-Tagatose 6-phosphate => ADP + D-Tagatose 1,6-biphosphate + H+ in the cytosol. Tagatose-6-phosphate kinase, encoded by k141_1087_83.

Genes: k141_1250_59, k141_505_166, k141_1250_260, k141_2010_156, k141_516_4, k141_505_229, k141_1097_88, k141_1087_83